Path2Models BMID000000140292: Sphingolipid metabolism
Organism: Monodelphis domestica
31 reactions and 46 genes.
The model assigns no subsystems; reactions are grouped by the KEGG pathway of their KEGG reaction, so a group may be only a fragment of its pathway. Arrows are two-way because the pipeline did not curate directions.

reaction | equation | compartment | EC | gene rule | PMID
MNXR16694_i: N-acylsphingosine amidohydrolase | H2O + N-acyl-sphinganine <=> sphinganine + fatty acid anion | intracellular | 3.5.1.23 | ACER3 or ASAH1 or ASAH2 | -
MNXR16699_i: Phytoceramide amidohydrolase | H2O + N-acyl-4-hydroxysphinganine <=> fatty acid anion + 4-hydroxysphinganine | intracellular | 3.5.1.23 | ASAH1 or ASAH2 | -
MNXR5595_i: N-Acylsphingosine amidohydrolase | N-acylsphingosine + H2O <=> sphingosine(1+) + fatty acid anion | intracellular | 3.5.1.23 | ACER2 or ASAH1 or ASAH2 or ACER1 | -
MNXR7790_i: acyl-CoA:sphingosine N-acyltransferase | H(+) + N-acylsphingosine + CoA <=> sphingosine(1+) + acyl-CoA | intracellular | 2.3.1.24 | CERS2 or CERS1 or CERS3 or CERS6 or LOC100025505 | -
MNXR60169_i: acyl-CoA:sphingosine N-acyltransferase | H(+) + CoA + N-acyl-sphinganine <=> sphinganine + acyl-CoA | intracellular | 2.3.1.24 | CERS2 or CERS1 or CERS3 or CERS6 or LOC100025505 | -
MNXR16698_i: acyl-CoA: phytosphingosine N-acyltransferase | CoA + N-acyl-4-hydroxysphinganine <=> acyl-CoA + 4-hydroxysphinganine | intracellular | 2.3.1.24 | ASAH1 or ASAH2 | -
MNXR4777_i: 3-sn-phosphatidate phosphohydrolase | H2O + (2S,3R)-2-azaniumyl-3-hydroxyoctadecyl phosphate <=> sphinganine + phosphate | intracellular | 3.1.3.-, 3.1.3.4 | SGPP2 or SGPP1 or PLPP2 or PLPP1 or PLPP3 | -
MNXR132_i: Sphinganine:NADP+ 3-oxidoreductase | H(+) + 3-dehydro-D-sphinganine + NADPH <=> sphinganine + NADP(+) | intracellular | 1.1.1.102 | KDSR | -
MNXR4854_i: ATP:sphinganine 1-phosphotransferase | H(+) + (2S,3R)-2-azaniumyl-3-hydroxyoctadecyl phosphate + ADP <=> ATP + sphinganine | intracellular | 2.7.1.91 | SPHK1 | -
MNXR4779_i: 3-sn-phosphatidate phosphohydrolase | H2O + sphingosine 1-phosphate <=> sphingosine(1+) + phosphate | intracellular | 3.1.3.-, 3.1.3.4 | PLPP2 or PLPP1 or PLPP3 | -
MNXR4882_i: ATP:sphingosine 1-phosphotransferase | H(+) + sphingosine 1-phosphate + ADP <=> sphingosine(1+) + ATP | intracellular | 2.7.1.91 | SPHK1 | -
MNXR60170_i: R06519 | AH2 + dioxygen + N-acyl-sphinganine <=> N-acylsphingosine + 2 H2O + an oxidized electron acceptor | intracellular | 1.14.-.- | DEGS1 or DEGS2 | -
MNXR25174_i: Sphingomyelin cholinephosphohydrolase | H2O + N-acyl-sphingosylphosphocholine <=> H(+) + N-acylsphingosine + choline phosphate | intracellular | 3.1.4.12, 3.1.4.3 | SMPD3 or SMPD4 or LOC100026609 or SMPD2 or SMPD1 or ENPP7 or SGMS2 or SGMS1 | -
MNXR57087_i: ATP:ceramide 1-phosphotransferase | H(+) + ADP + ceramide phosphate <=> N-acylsphingosine + ATP | intracellular | 2.7.1.138 | CERK | -
MNXR60171_i: 3-sn-phosphatidate phosphohydrolase | H2O + ceramide phosphate <=> N-acylsphingosine + phosphate | intracellular | 3.1.3.-, 3.1.3.4 | PLPP2 or PLPP1 or PLPP3 | -
MNXR59260_i: UDP-galactose:N-acylsphingosine D-galactosyltransferase | H(+) + UDP + D-galactosyl-N-acylsphingosine <=> N-acylsphingosine + UDP-alpha-D-galactose | intracellular | 2.4.1.47 | UGT8 or GALC | -
MNXR14480_i: D-Glucosyl-N-acylsphingosine glucohydrolase | H2O + beta-D-glucosyl-(1<->1)-ceramide <=> N-acylsphingosine + D-glucopyranose | intracellular | 3.2.1.45, 3.2.1.62 | GBA1 or UGCG | -
MNXR56950_i: UDP-glucose:N-acylsphingosine D-glucosyltransferase | H(+) + UDP + beta-D-glucosyl-(1<->1)-ceramide <=> N-acylsphingosine + UDP-D-glucose(2-) | intracellular | 2.4.1.80 | UGCG or GBA1 | -
MNXR35874_i: D-galactosyl-N-acylsphingosine galactohydrolase | H2O + D-galactosyl-N-acylsphingosine <=> N-acylsphingosine + D-galactopyranose | intracellular | 3.2.1.46, 3.2.1.62 | GALC or UGT8 | -
MNXR26421_i: ceramide:phosphatidylcholine cholinephosphotransferase | N-acylsphingosine + a 1,2-diacyl-sn-glycero-3-phosphocholine <=> N-acyl-sphingosylphosphocholine + 1,2-diacyl-sn-glycerol | intracellular | 2.7.8.27, 2.7.8.3 | SGMS2 or SGMS1 or SMPD3 or SMPD4 or LOC100026609 or SMPD2 or SMPD1 or ENPP7 | -
MNXR26372_i: CDP-choline:N-acylsphingosine cholinephosphotransferase | H(+) + CMP + N-acyl-sphingosylphosphocholine <=> N-acylsphingosine + CDP-choline(1-) | intracellular | 2.7.8.3 | SGMS2 or SGMS1 or SMPD3 or SMPD4 or LOC100026609 or SMPD2 or SMPD1 or ENPP7 | -
MNXR54757_i: Digalactosylceramide galactohydrolase | H2O + lactosyl-N-acylsphingosine <=> D-galactosyl-N-acylsphingosine + D-galactopyranose | intracellular | 3.2.1.22 | LOC100021325 or GLA | -
MNXR15526_i: 3'-Phosphoadenylylsulfate:galactosylceramide 3'-sulfotransferase | galactosylceramide sulfate + adenosine 3',5'-bisphosphate <=> 3'-phosphoadenosine-5'-phosphosulfate + D-galactosyl-N-acylsphingosine | intracellular | 2.8.2.11 | GAL3ST1 | -
MNXR15527_i: Acylneuraminyl hydrolase | H2O + GM4 <=> H(+) + N-acetylneuraminate + D-galactosyl-N-acylsphingosine | intracellular | 3.2.1.18 | PDCD1 or NEU3 or LOC100021389 or NEU1 | -
MNXR6417_i: Sulfatide sulfohydrolase | 2 H(+) + D-galactosyl-N-acylsphingosine + sulfate <=> galactosylceramide sulfate + H2O | intracellular | 3.1.6.1, 3.1.6.8 | ARSA | -
MNXR54056_i: 3'-Phosphoadenylylsulfate:digalactosylceramide 3'-sulfotransferase | lactosyl-N-acylsphingosine + 3'-phosphoadenosine-5'-phosphosulfate <=> adenosine 3',5'-bisphosphate + Digalactosylceramidesulfate | intracellular | 2.8.2.11 | GAL3ST1 | -
MNXR59478_i: R06099 | H2O + lactosyl-N-acylsphingosine <=> beta-D-glucosyl-(1<->1)-ceramide + D-galactopyranose | intracellular | 3.2.1.23 | GLB1 or B4GALT6 | -
MNXR57570_i: UDP-galactose:beta-D-glucosyl-(1<->1)-ceramide beta-1,4-galactosyltransferase | H(+) + UDP + lactosyl-N-acylsphingosine <=> beta-D-glucosyl-(1<->1)-ceramide + UDP-alpha-D-galactose | intracellular | 2.4.1.274, 2.4.1.275 | B4GALT6 or GLB1 | -
MNXR4817_i: Palmitoyl-CoA:L-serine C-palmitoyltransferase (decarboxylating) | H(+) + L-serine + palmitoyl-CoA <=> CoA + CO(2) + 3-dehydro-D-sphinganine | intracellular | 2.3.1.50 | SPTLC2 or SPTLC1 or SPTLC3 | -
MNXR4829_i: Sphinganine-1-phosphate pamlmitaldehyde-lyase | (2S,3R)-2-azaniumyl-3-hydroxyoctadecyl phosphate <=> phosphoethanolamine + hexadecanal | intracellular | 4.1.2.27 | SGPL1 | -
MNXR16692_i: sphingosine-1-phosphate palmitaldehyde-lyase (phosphoethanolamine-forming) | trans-hexadec-2-enal + phosphoethanolamine <=> sphingosine 1-phosphate | intracellular | 4.1.2.-, 4.1.2.27 | SGPL1 | -

Genes: ACER3, ASAH1, ASAH2, SGPP2, SGPP1, PLPP2, PLPP1, PLPP3, CERS2, CERS1, CERS3, CERS6, LOC100025505, DEGS1, DEGS2, SMPD3, SMPD4, LOC100026609, SMPD2, SMPD1, ENPP7, SGMS2, SGMS1, CERK, SPTLC2, SPTLC1, SPTLC3, KDSR, GAL3ST1, LOC100021325, GLA, PDCD1, NEU3, LOC100021389, NEU1, UGT8, GALC, GLB1, B4GALT6, GBA1, UGCG, ACER2, ACER1, SPHK1, SGPL1, ARSA